Limonene and pinene degradation in Eubacterium ramulus ATCC 29099
Subsystem of Eubacterium_ramulus_ATCC_29099_SEED_model (Waschina/gapseqEval), a genome-scale metabolic model of Eubacterium ramulus ATCC 29099. It holds 3 reactions and 2 genes.
The model file names no subsystems; reactions are grouped by the subsystem or pathway that their identifiers have in BiGG, VMH, KEGG or MetaCyc, so a group may be only a fragment of its pathway.

- H2O + NAD + trans-2-Methyl-5-isopropylhexa-2,5-dienal <=> NADH + 2 H+ + trans-2-Methyl-5-isopropylhexa-2,5-dienoic acid in the cytosol_0. trans-2-Methyl-5-isopropylhexa-2,5-dienal dehydrogenase (EC 1.2.1.-), encoded by fig|1256908.6.peg.2491.
- H2O + NAD + cis-2-Methyl-5-isopropylhexa-2,5-dienal <=> NADH + 2 H+ + cis-2-Methyl-5-isopropylhexa-2,5-dienoic acid in the cytosol_0. cis-2-Methyl-5-isopropylhexa-2,5-dienal dehydrogenase (EC 1.2.1.-), encoded by fig|1256908.6.peg.2491.
- H2O + 4-Isopropenyl-2-oxy-cyclohexanecarboxyl-CoA <=> H+ + 3-Isopropenylpimelyl-CoA in the cytosol_0. rxn04238 (EC 3.7.1.-), encoded by fig|1256908.6.peg.780.